One subsystem of 548479.6 (emmamglass/ProbioticsAndWomensHealth), a genome-scale metabolic model of Mobiluncus curtisii ATCC 43063: 14 reactions and 19 genes.
The model file names no subsystems; reactions are grouped by the subsystem or pathway that their identifiers have in BiGG, VMH, KEGG or MetaCyc, so a group may be only a fragment of its pathway.
Gene identifiers with a prefix, such as drs:DEHRE_13200, appear to be sequence matches in KEGG and can belong to other species.

reaction | equation | compartment | EC | gene rule | PMID
rxn07474 | UDP-L-Ara4O + L-Glutamate <=> UDP-L-Ara4N + 2-Oxoglutarate | cytosol | 2.6.1.87, 2.6.1.92 | drs:DEHRE_13200 | -
chitobiose N-acetylglucosaminohydrolase | Chitobiose + H2O <=> 2 N-Acetyl-beta-D-glucosamine | cytosol | 3.2.1.52 | phx:KGNDJEFE_02203 or rbar:AWN76_000305 or mcu:HMPREF0573_10216 | -
Protein-N(pai)-phosphohistidine:sugar N(pai)-phosphotransferase | Protein N-pros-phosphohistidine + N-Acetyl-beta-D-glucosamine <=> N-Acetyl-D-glucosamine 6-phosphate + Protein histidine | cytosol | 2.7.1.69 | mcu:HMPREF0573_10189 | -
N-Acetyl-D-glucosamine-6-phosphate amidohydrolase | H2O + N-Acetyl-D-glucosamine 6-phosphate <=> Acetate + D-Glucosamine phosphate | cytosol | 3.5.1.25 | mcu:HMPREF0573_11107 or mcu:HMPREF0573_11307 | -
D-Glucosamine-6-Phosphate Aminohydrolase (Ketol Isomerizing) | D-Glucosamine phosphate + H2O <=> NH3 + 6-O-phosphonato-beta-D-fructofuranose | cytosol | 3.5.99.6 | mcu:HMPREF0573_11308 | -
Phosphoglucosamine Mutase | D-Glucosamine phosphate <=> D-Glucosamine1-phosphate | cytosol | 5.4.2.10 | mcu:HMPREF0573_10294 | -
Glucosamine-1-Phosphate N-Acetyltransferase | Acetyl-CoA + D-Glucosamine1-phosphate => CoA + H+ + N-Acetyl-D-glucosamine1-phosphate | cytosol | 2.3.1.157 | mcu:HMPREF0573_10460 | -
Udp-N-Acetylglucosamine Diphosphorylase | N-Acetyl-D-glucosamine1-phosphate + UTP <=> PPi + UDP-N-acetylglucosamine | cytosol | 2.7.7.23 | mcu:HMPREF0573_10460 | -
UDP-N-acetyl-D-glucosamine 2-epimerase | UDP-N-acetylglucosamine <=> UDP-N-acetyl-D-mannosamine | cytosol | 5.1.3.14 | mcu:HMPREF0573_11049 or mcu:HMPREF0573_11070 or mcu:HMPREF0573_11056 | -
UDP-N-acetyl-D-mannosamine:NAD+ 1-oxidoreductase | UDP-N-acetyl-D-mannosamine + H2O + 2 NAD <=> UDP-N-acetyl-D-mannosaminouronate + 2 NADH + 3 H+ | cytosol | 1.1.1.-, 1.1.1.336 | mcu:HMPREF0573_11057 | -
Phosphoenolpyruvate:Udp-N-Acetyl-D-Glucosamine 1-Carboxyvinyl-Transferase | UDP-N-acetylglucosamine + Phosphoenolpyruvate => UDP-N-acetylglucosamine enolpyruvate + Phosphate | cytosol | 2.5.1.7 | sna:Snas_3182 or mcu:HMPREF0573_11191 or tes:BW730_05430 | -
UDP-N-acetylmuramate:NADP+ oxidoreductase | NADP + UDP-MurNAc <=> NADPH + H+ + UDP-N-acetylglucosamine enolpyruvate | cytosol | 1.1.1.158, 1.3.1.98 | mcu:HMPREF0573_11012 | -
UDP-N-acetylmuramate:NADP+ oxidoreductase | UDP-MurNAc + NAD <=> NADH + H+ + UDP-N-acetylglucosamine enolpyruvate | cytosol | 1.1.1.158, 1.3.1.98 | mcu:HMPREF0573_11012 | -
UDP-N-acetyl-D-glucosamine:NAD+ 6-oxidoreductase | H2O + 2 NAD + UDP-N-acetylglucosamine <=> UDP-N-acetyl-D-glucosaminouronate + 2 NADH + 3 H+ | cytosol | 1.1.1.136 | ard:AXF14_01665 | -

Subsystem: Amino sugar and nucleotide sugar metabolism